AAA041L13Balanced (celawson87/reverseEcology), a genome-scale metabolic model of an organism or community that the file does not name: subsystems with one or two reactions (part 2 of 2)

De Novo Purine Biosynthesis|Purine conversions
- SAICAR <-> Fumarate + AICAR in the cytoplasm. 1-(5'-Phosphoribosyl)-5-amino-4-(N-succinocarboxamide)-imidazole (EC 4.3.2.2), encoded by kb|g.236169.CDS.1089.
- Adenylosuccinate <-> Fumarate + AMP in the cytoplasm. N6-(1,2-Dicarboxyethyl)AMP AMP-lyase (EC 4.3.2.2), encoded by kb|g.236169.CDS.1089.

Proline Synthesis|YgfZ|Proline, 4-hydroxyproline uptake and utilization
- Phosphate + NADP + L-Glutamate5-semialdehyde -> NADPH + L-Glutamyl 5-phosphate in the cytoplasm. L-Glutamate-5-semialdehyde:NADP+ 5-oxidoreductase (phosphorylationg) (EC 1.2.1.41), encoded by kb|g.236169.CDS.1189.

Pseudomonas quinolone signal PQS|Chorismate: Intermediate for synthesis of PAPA antibiotics, PABA, anthranilate, 3-hydroxyanthranilate and more.|Tryptophan synthesis
- Chorismate + NH3 -> H+ + H2O + Pyruvate + Anthranilate in the cytoplasm. Chorismate pyruvate-lyase (amino-accepting) (EC 4.1.3.27), encoded by kb|g.236169.CDS.884 and kb|g.236169.CDS.117.
- Chorismate + L-Glutamine -> H+ + L-Glutamate + Pyruvate + Anthranilate in the cytoplasm. Chorismate pyruvate-lyase (amino-accepting) (EC 4.1.3.27), encoded by kb|g.236169.CDS.884 and kb|g.236169.CDS.117.

Formate dehydrogenase|Formate hydrogenase|Bacterial cyanide production and tolerance mechanisms
- NAD + Formate -> NADH + CO2 in the cytoplasm. Formate:NAD+ oxidoreductase (EC 1.2.1.2), encoded by kb|g.236169.CDS.557.

Dehydrogenase complexes|TCA Cycle|Pyruvate metabolism II: acetyl-CoA, acetogenesis from pyruvate
- NAD + Dihydrolipoamide <-> H+ + NADH + Lipoamide in the cytoplasm. Dihydrolipoamide:NAD+ oxidoreductase (EC 1.8.1.4), encoded by kb|g.236169.CDS.915.

Ribosome biogenesis bacterial|tRNA modification Bacteria|rRNA modification Bacteria
- ribose-5-phosphate + Uracil -> H2O + Pseudouridine 5'-phosphate in the cytoplasm. Uracil hydro-lyase (adding D-ribose 5-phosphate) (EC 4.2.1.70), encoded by (unknown gene and kb|g.236169.CDS.324) or unknown genes and kb|g.236169.CDS.108 and unknown genes.

Glycine reductase, sarcosine reductase and betaine reductase
- trdrd + H2O2 -> trdox + 2 H2O in the cytoplasm. hydrogen peroxide reductase (thioredoxin) (EC 1.11.1.-), encoded by kb|g.236169.CDS.672.

Common Pathway For Synthesis of Aromatic Compounds (DAHP synthase to chorismate)|Chorismate Synthesis|YgfZ
- 5-O--1-Carboxyvinyl-3-phosphoshikimate -> H+ + Phosphate + Chorismate in the cytoplasm. 5-O-(1-Carboxyvinyl)-3-phosphoshikimate phosphate-lyase (EC 4.2.3.5), encoded by kb|g.236169.CDS.459.

Branched-Chain Amino Acid Biosynthesis|Acetoin, butanediol metabolism
- 2-Hydroxyethyl-ThPP + 2-Oxobutyrate <-> 2-Aceto-2-hydroxybutanoate + TPP in the cytoplasm. (S)-2-Aceto-2-hydroxybutanoate pyruvate-lyase (carboxylating) (EC 2.2.1.6), encoded by kb|g.236169.CDS.1194 and kb|g.236169.CDS.1195.
- ALCTT + TPP <-> Pyruvate + 2-Hydroxyethyl-ThPP in the cytoplasm. 2-Acetolactate pyruvate-lyase (carboxylating) (EC 2.2.1.6), encoded by kb|g.236169.CDS.1194 and kb|g.236169.CDS.1195.

Experimental tye|Heme and Siroheme Biosynthesis
- 5-Aminolevulinate <-> L-Glutamate1-semialdehyde in the cytoplasm. (S)-4-Amino-5-oxopentanoate 4,5-aminomutase (EC 5.4.3.8), encoded by kb|g.236169.CDS.1009.
- 2 H+ + O2 + CoproporphyrinogenIII <-> 2 H2O + 2 CO2 + ProtoporphyrinogenIX in the cytoplasm. Coproporphyrinogen:oxygen oxidoreductase(decarboxylating) (EC 1.3.3.3), encoded by kb|g.236169.CDS.26.

Dehydrogenase complexes|Methionine Degradation|Pyruvate metabolism II: acetyl-CoA, acetogenesis from pyruvate
- CO2 + 2-Hydroxyethyl-ThPP -> H+ + Pyruvate + TPP in the cytoplasm. pyruvate:thiamin diphosphate acetaldehydetransferase (EC 1.2.4.1, 2.2.1.6, 4.1.1.1), encoded by kb|g.236169.CDS.1194 and kb|g.236169.CDS.1195.

Vibrio Polysaccharide (VPS) Biosynthesis|CMP-N-acetylneuraminate Biosynthesis|Streptococcus agalactiae virulome|Legionaminic Acid Biosynthesis|Sialic Acid Metabolism
- H2O + UDP-N-acetylglucosamine -> UDP + N-Acetyl-D-mannosamine in the cytoplasm. UDP-N-acetyl-D-glucosamine 2-epimerase (EC 5.1.3.14), encoded by kb|g.236169.CDS.1065.
- UDP-N-acetylglucosamine <-> UDP-N-acetyl-D-mannosamine in the cytoplasm. UDP-N-acetyl-D-glucosamine 2-epimerase (EC 5.1.3.14), encoded by kb|g.236169.CDS.1065.

Ammonia assimilation
- NH3 [extracellular] <-> NH3 [cytoplasm]. Ammonia transport via diffusion, encoded by kb|g.236169.CDS.280 or kb|g.236169.CDS.59.

Glycolysis and Gluconeogenesis, including Archaeal enzymes|Calvin-Benson cycle
- NAD + Phosphate + Glyceraldehyde3-phosphate <-> NADH + 1,3-Bisphospho-D-glycerate in the cytoplasm. D-Glyceraldehyde-3-phosphate:NAD+ oxidoreductase(phosphorylating) (EC 1.2.1.12, 1.2.1.13, 1.2.1.59), encoded by kb|g.236169.CDS.148.

Peptidoglycan Biosynthesis|Methicillin resistance in Staphylococci|Peptidoglycan Biosynthesis 2
- ATP + meso-2,6-Diaminopimelate + UDP-N-acetylmuramoyl-L-alanyl-D-glutamate -> H+ + Phosphate + ADP + UDP-N-acetylmuramoyl-L-alanyl-D-gamma-glutamyl-meso-2-6-diaminopimelate in the cytoplasm. UDP-N-acetylmuramoyl-L-alanyl-D-glutamate:meso-2,6- (EC 6.3.2.13), encoded by kb|g.236169.CDS.1273.

dTDP-rhamnose synthesis|Acetoin, butanediol metabolism
- CTP + Glucose-1-phosphate <-> PPi + CDP-glucose in the cytoplasm. CTP:D-glucose-1-phosphate cytidylyltransferase (EC 2.7.7.33), encoded by kb|g.236169.CDS.533.

Staphylococcal pathogenicity islands SaPI|Purine conversions
- H2O + ATP + L-Glutamine + XMP -> PPi + H+ + L-Glutamate + AMP + GMP in the cytoplasm. Xanthosine-5'-phosphate:L-glutamine amido-ligase (AMP-forming) (EC 6.3.5.2), encoded by kb|g.236169.CDS.216.

Purine Utilization
- H+ [extracellular] + HYXN [extracellular] <-> H+ [cytoplasm] + HYXN [cytoplasm]. Hypoxanthine ion-coupled transport, encoded by kb|g.236169.CDS.377.

Calvin-Benson cycle|Pyridoxin (Vitamin B6) Biosynthesis|Glutaredoxins|Redox-dependent regulation of nucleus processes|Glycolysis and Gluconeogenesis|Entner-Doudoroff Pathway
- NAD + H2O + D-Erythrose4-phosphate -> 2 H+ + NADH + 4-Phosphoerythronate in the cytoplasm. D-erythrose 4-phosphate:NAD+ oxidoreductase (EC 1.2.1.72), encoded by kb|g.236169.CDS.148.

De Novo Pyrimidine Synthesis|Allantoin degradation|YgfZ|Zinc regulated enzymes
- H2O + S-Dihydroorotate <-> H+ + N-Carbamoyl-L-aspartate in the cytoplasm. (S)-Dihydroorotate amidohydrolase (EC 3.5.2.3), encoded by kb|g.236169.CDS.450.

Vibrio Polysaccharide (VPS) Biosynthesis|Methionine Biosynthesis|Cysteine Biosynthesis
- Acetyl-CoA + L-Serine -> CoA + O-Acetyl-L-serine in the cytoplasm. serine O-acetyltransferase (EC 2.3.1.30), encoded by kb|g.236169.CDS.227.

MLST|Glycerolipid and Glycerophospholipid Metabolism in Bacteria|Dihydroxyacetone kinases|Glycerol and Glycerol-3-phosphate Uptake and Utilization
- ATP + Glycerol <-> ADP + Glycerol-3-phosphate in the cytoplasm. ATP:glycerol 3-phosphotransferase (EC 2.7.1.30), encoded by kb|g.236169.CDS.245.

Glycine and Serine Utilization|Serine Biosynthesis|Pyridoxin (Vitamin B6) Biosynthesis|Aminotransferases:Aromatic Pathway and More, A work in progress
- 2-Oxoglutarate + phosphoserine <-> 3-Phosphonooxypyruvate + L-Glutamate in the cytoplasm. 3-Phosphoserine:2-oxoglutarate aminotransferase (EC 2.6.1.52), encoded by kb|g.236169.CDS.1347.
- 2-Oxoglutarate + 4-(Phosphonooxy)-threonine <-> L-Glutamate + 2-Oxo-3-hydroxy-4-phosphobutanoate in the cytoplasm. O-Phospho-4-hydroxy-L-threonine:2-oxoglutarate aminotransferase (EC 2.6.1.52), encoded by kb|g.236169.CDS.1347.

Deoxyribose and Deoxynucleoside Catabolism|Adenosyl nucleosidases|Purine conversions|pyrimidine conversions
- Phosphate + Nicotinate D-ribonucleoside <-> Ribose 1-phosphate + Niacin in the cytoplasm. Nicotinate D-ribonucleoside:orthophosphate ribosyltransferase (EC 2.4.2.1), encoded by kb|g.236169.CDS.186.
- Phosphate + N-Ribosylnicotinamide <-> Ribose 1-phosphate + Nicotinamide in the cytoplasm. N-Ribosylnicotinamide:orthophosphate ribosyltransferase (EC 2.4.2.1), encoded by kb|g.236169.CDS.186.

Deoxyribose and Deoxynucleoside Catabolism|pyrimidine conversions
- H+ + Phosphate + Thymidine <-> deoxyribose-1-phosphate + Thymine in the cytoplasm. Thymidine:orthophosphate deoxyribosyltransferase (EC 2.4.2.4), encoded by kb|g.236169.CDS.195.

Folate Biosynthesis|Folate Biosynthesis (Phoenix Copy)|Methanopterin biosynthesis2|Pterin metabolism 3
- Dihydroneopterin <-> 6-hydroxymethyl dihydropterin + Glycolaldehyde in the cytoplasm. 2-Amino-4-hydroxy-6-(D-erythro-1,2,3-trihydroxypropyl)-7,8- (EC 4.1.2.25), encoded by kb|g.236169.CDS.1144.

ECF class transporters|Biotin biosynthesis
- H2O [cytoplasm] + ATP [cytoplasm] + BIOT [extracellular] -> H+ [cytoplasm] + Phosphate [cytoplasm] + ADP [cytoplasm] + BIOT [cytoplasm]. Biotin ABC transporter, encoded by kb|g.236169.CDS.596.

One-carbon metabolism by tetrahydropterines|Serine-glyoxylate cycle
- NADP + 5-10-Methylenetetrahydrofolate <-> NADPH + 5-10-Methenyltetrahydrofolate in the cytoplasm. 5,10-methylenetetrahydrofolate:NADP+ oxidoreductase (EC 1.5.1.5), encoded by kb|g.236169.CDS.207 and kb|g.236169.CDS.207.

Pyruvate Alanine Serine Interconversions
- NAD + H2O + L-Alanine <-> H+ + NADH + NH3 + Pyruvate in the cytoplasm. L-Alanine:NAD+ oxidoreductase (deaminating) (EC 1.4.1.1), encoded by kb|g.236169.CDS.610.

Fatty Acid Biosynthesis FASII|Na+ translocating decarboxylases and related biotin-dependent enzymes
- Acetyl-CoA + Carboxybiotin-carboxyl-carrier protein -> Malonyl-CoA + Holo-[carboxylase] in the cytoplasm. Acetyl-CoA:carbon-dioxide ligase (ADP-forming) (EC 6.4.1.2), encoded by kb|g.236169.CDS.182 and kb|g.236169.CDS.182.

Protection from Reactive Oxygen Species|Photorespiration (oxidative C2 cycle)|Oxidative stress
- 2 H2O2 -> 2 H2O + O2 in the cytoplasm. hydrogen-peroxide:hydrogen-peroxide oxidoreductase (EC 1.11.1.6), encoded by kb|g.236169.CDS.251.

Nonmevalonate Branch of Isoprenoid Biosynthesis|Isoprenoid Biosynthesis
- H+ + NADH + 2-C-methyl-D-erythritol2-4-cyclodiphosphate -> NAD + H2O + 1-Hydroxy-2-methyl-2-butenyl 4-diphosphate in the cytoplasm. MECDPDH, encoded by kb|g.236169.CDS.332.

Glyoxylate bypass|Glyoxylate Synthesis
- CoA + H+ + Citrate -> Acetyl-CoA + H2O + Oxaloacetate in the cytoplasm. Citrate oxaloacetate-lyase ((pro-3S)-CH2COO- -> acetyl-CoA) (EC 2.3.3.1, 2.3.3.3, 4.1.3.7), encoded by kb|g.236169.CDS.1349.

Folate Biosynthesis|Folate Biosynthesis (Phoenix Copy)|YgfZ|Methanopterin biosynthesis2|Pterin metabolism 3
- ATP + 6-hydroxymethyl dihydropterin <-> AMP + 2-Amino-4-hydroxy-6-hydroxymethyl-7-8-dihydropteridinediphosphate in the cytoplasm. ATP:2-amino-4-hydroxy-6-hydroxymethyl-7,8-dihydropteridine (EC 2.7.6.3), encoded by kb|g.236169.CDS.829.

Dehydrogenase complexes|TCA Cycle|Serine-glyoxylate cycle
- CoA + ATP + Succinate <-> Phosphate + ADP + Succinyl-CoA in the cytoplasm. Succinate:CoA ligase (ADP-forming) (EC 6.2.1.4, 6.2.1.5), encoded by kb|g.236169.CDS.212 and kb|g.236169.CDS.211.

Fructose utilization
- ATP + D-Fructose <-> ADP + D-fructose-6-phosphate in the cytoplasm. ATP:D-fructose 6-phosphotransferase (EC 2.7.1.1, 2.7.1.4), encoded by kb|g.236169.CDS.520.

Experimental tye|Threonine degradation|Heme and Siroheme Biosynthesis
- H+ + Glycine + Succinyl-CoA -> CoA + CO2 + 5-Aminolevulinate in the cytoplasm. Succinyl-CoA:glycine C-succinyl-transferase(decarboxylating) (EC 2.3.1.37), encoded by kb|g.236169.CDS.1022.

Pentose phosphate pathway|YgfZ|De Novo Purine Biosynthesis
- ATP + ribose-5-phosphate <-> AMP + PRPP in the cytoplasm. ATP:D-ribose-5-phosphate pyrophosphotransferase (EC 2.7.6.1), encoded by kb|g.236169.CDS.502.

Lipid A-Ara4N pathway ( Polymyxin resistance )|Streptococcal Hyaluronic Acid Capsule|Sucrose Metabolism|Teichuronic acid biosynthesis
- 2 NAD + H2O + UDP-glucose <-> 3 H+ + 2 NADH + UDPglucuronate in the cytoplasm. UDPglucose:NAD+ oxidoreductase (EC 1.1.1.22), encoded by kb|g.236169.CDS.177.

Menaquinone and Phylloquinone Biosynthesis|Muconate lactonizing enzyme family
- H2O + Succinylbenzoate -> SHCHC in the cytoplasm. O-succinylbenzoate-CoA synthase (EC 4.2.1.-, 4.2.1.113), encoded by kb|g.236169.CDS.599.

Cyanate hydrolysis|Zinc regulated enzymes|CO2 uptake, carboxysome|Carboxysome|Bacterial cyanide production and tolerance mechanisms
- H+ + H2CO3 <-> H2O + CO2 in the cytoplasm. Carbonic acid hydro-lyase (EC 4.2.1.1), encoded by kb|g.236169.CDS.1400.

De Novo Pyrimidine Synthesis|Macromolecular synthesis operon
- H2O + 2 ATP + H2CO3 + L-Glutamine -> H+ + Phosphate + 2 ADP + L-Glutamate + Carbamoylphosphate in the cytoplasm. Carbon-dioxide:L-glutamine amido-ligase (ADP-forming, (EC 6.3.5.5), encoded by kb|g.236169.CDS.449 and kb|g.236169.CDS.448.

Glu-tRNA(Gln) transamidation|tRNA aminoacylation|Heme and Siroheme Biosynthesis
- H+ + ATP + L-Glutamate + tRNA-Glu -> PPi + AMP + L-Glutamyl-tRNA-Glu in the cytoplasm. L-Glutamate:tRNA(Glu) ligase (AMP-forming) (EC 6.1.1.17, 6.1.1.24), encoded by kb|g.236169.CDS.17.

Di-Inositol-Phosphate biosynthesis
- Inositol 1-phosphate <-> D-glucose-6-phosphate in the cytoplasm. 1L-myo-Inositol-1-phosphate lyase (isomerizing) (EC 5.5.1.4), encoded by kb|g.236169.CDS.402.

Chorismate Synthesis|Phenylalanine synthesis
- Chorismate -> Prephenate in the cytoplasm. Chorismate pyruvatemutase (EC 5.4.99.5), encoded by kb|g.236169.CDS.343.

cAMP signaling in bacteria|Stringent Response, (p)ppGpp metabolism|Purine conversions
- PPi + AMP -> PRPP + Adenine in the cytoplasm. AMP:pyrophosphate phosphoribosyltransferase (EC 2.4.2.7, 2.4.2.8), encoded by kb|g.236169.CDS.371.

Folate Biosynthesis|Folate Biosynthesis (Phoenix Copy)|Chorismate: Intermediate for synthesis of PAPA antibiotics, PABA, anthranilate, 3-hydroxyanthranilate and more.|Tryptophan synthesis
- Chorismate + L-Glutamine <-> L-Glutamate + ADC in the cytoplasm. chorismate:L-glutamine aminotransferase (EC 2.6.1.85), encoded by kb|g.236169.CDS.884 or kb|g.236169.CDS.884.

Histidine Biosynthesis|Purine conversions
- L-Aspartate + GTP + IMP -> 2 H+ + Phosphate + GDP + Adenylosuccinate in the cytoplasm. IMP:L-aspartate ligase (GDP-forming) (EC 6.3.4.4), encoded by kb|g.236169.CDS.1091.

Lysine Biosynthesis DAP Pathway|Threonine and Homoserine Biosynthesis
- H+ + ATP + L-Aspartate <-> ADP + 4-Phospho-L-aspartate in the cytoplasm. ATP:L-aspartate 4-phosphotransferase (EC 2.7.2.4), encoded by kb|g.236169.CDS.939.
- Phosphate + NADP + L-Aspartate4-semialdehyde -> NADPH + 4-Phospho-L-aspartate in the cytoplasm. L-Aspartate-4-semialdehyde:NADP+ oxidoreductase (phosphorylating) (EC 1.2.1.11), encoded by kb|g.236169.CDS.940.

Calvin-Benson cycle|Pentose phosphate pathway|D-ribose utilization|Dihydroxyacetone kinases
- ribose-5-phosphate <-> D-Ribulose5-phosphate in the cytoplasm. D-Ribose-5-phosphate ketol-isomerase (EC 5.3.1.6), encoded by kb|g.236169.CDS.45.

Archaeal lipids
- Isopentenyldiphosphate + DMAPP -> PPi + Geranyldiphosphate in the cytoplasm. Dimethylallyl-diphosphate:isopentenyl-diphosphate (EC 2.5.1.1, 2.5.1.10, 2.5.1.29), encoded by (kb|g.236169.CDS.580 or kb|g.236169.CDS.1169) and (kb|g.236169.CDS.580 or kb|g.236169.CDS.1169) and unknown gene and (kb|g.236169.CDS.580 or kb|g.236169.CDS.1169).
- Isopentenyldiphosphate + Geranyldiphosphate -> PPi + Farnesyldiphosphate in the cytoplasm. Geranyl-diphosphate:isopentenyl-diphosphate geranyltrans-transferase (EC 2.5.1.1, 2.5.1.10, 2.5.1.29), encoded by (kb|g.236169.CDS.580 or kb|g.236169.CDS.1169) and (kb|g.236169.CDS.580 or kb|g.236169.CDS.1169) and unknown gene and (kb|g.236169.CDS.580 or kb|g.236169.CDS.1169).

Glycolysis and Gluconeogenesis, including Archaeal enzymes|Threonine and Homoserine Biosynthesis|Entner-Doudoroff Pathway
- 2-Phospho-D-glycerate <-> 3-Phosphoglycerate in the cytoplasm. 2-Phospho-D-glycerate 2,3-phosphomutase (EC 5.4.2.1, 5.4.2.4), encoded by kb|g.236169.CDS.790.

Deoxyribose and Deoxynucleoside Catabolism
- deoxyribose-5-phosphate <-> Glyceraldehyde3-phosphate + Acetaldehyde in the cytoplasm. 2-Deoxy-D-ribose-5-phosphate acetaldehyde-lyase (EC 4.1.2.4), encoded by kb|g.236169.CDS.188.

Peptidoglycan Biosynthesis|UDP-N-acetylmuramate from Fructose-6-phosphate Biosynthesis|Peptidoglycan Biosynthesis 2
- N-Acetyl-D-glucosamine1-phosphate + UTP <-> PPi + UDP-N-acetylglucosamine in the cytoplasm. UTP:N-acetyl-alpha-D-glucosamine-1-phosphate uridylyltransferase (EC 2.7.7.23), encoded by kb|g.236169.CDS.501 and kb|g.236169.CDS.501.

De Novo Purine Biosynthesis|Glutathione-regulated potassium-efflux system and associated functions
- 10-Formyltetrahydrofolate + GAR <-> H+ + Tetrahydrofolate + N-Formyl-GAR in the cytoplasm. 10-Formyltetrahydrofolate:5'-phosphoribosylglycinamide (EC 2.1.2.2), encoded by kb|g.236169.CDS.209.

Isoleucine degradation|Valine degradation
- Dihydrolipoamide + 2-Methylbutyryl-CoA <-> CoA + S-(2-Methylbutanoyl)-dihydrolipoamide-E in the cytoplasm. (S)-2-methylbutanoyl-CoA:enzyme N6-(dihydrolipoyl)lysine (EC 2.3.1.168), encoded by kb|g.236169.CDS.914.
- Isobutyryl-CoA + Dihydrolipoamide <-> CoA + S-(2-Methylpropionyl)-dihydrolipoamide in the cytoplasm. 2-methylpropanoyl-CoA:enzyme N6-(dihydrolipoyl)lysine (EC 2.3.1.168), encoded by kb|g.236169.CDS.914.

Sodium Hydrogen Antiporter
- H+ [cytoplasm] + Na+ [extracellular] <-> H+ [extracellular] + Na+ [cytoplasm]. Proton sodium antiport, encoded by kb|g.236169.CDS.395.

Glycerate metabolism|Glycolysis and Gluconeogenesis, including Archaeal enzymes|Pyruvate metabolism I: anaplerotic reactions, PEP|Glycolysis and Gluconeogenesis|Fermentations: Mixed acid|Entner-Doudoroff Pathway
- ATP + Pyruvate <-> ADP + Phosphoenolpyruvate in the cytoplasm. ATP:pyruvate O2-phosphotransferase (EC 2.7.1.40), encoded by kb|g.236169.CDS.128.

Glycine and Serine Utilization|Glycine cleavage system|Photorespiration (oxidative C2 cycle)|YgfZ
- S-Aminomethyldihydrolipoylprotein + Tetrahydrofolate -> NH3 + 5-10-Methylenetetrahydrofolate + Dihydrolipolprotein in the cytoplasm. S-aminomethyldihydrolipoylprotein:(6S)-tetrahydrofolate (EC 2.1.2.10), encoded by kb|g.236169.CDS.347 and kb|g.236169.CDS.917.

Thioredoxin-disulfide reductase|Glycine reductase, sarcosine reductase and betaine reductase|pyrimidine conversions|Wyeosine-MimG Biosynthesis
- H+ + trdox + NADPH <-> trdrd + NADP in the cytoplasm. TRDR (EC 1.6.4.5, 1.8.1.9), encoded by kb|g.236169.CDS.673.

Polyamine Metabolism|Putrescine utilization pathways
- NAD + H2O + 4-Aminobutanal -> 2 H+ + NADH + GABA in the cytoplasm. 4-aminobutanal:NAD+ 1-oxidoreductase (EC 1.2.1.19, 1.2.1.3), encoded by kb|g.236169.CDS.902 or (kb|g.236169.CDS.189 or kb|g.236169.CDS.190).

Biotin biosynthesis
- S-Adenosyl-L-methionine + 8-Amino-7-oxononanoate <-> S-Adenosyl-4-methylthio-2-oxobutanoate + 7-8-Diaminononanoate in the cytoplasm. S-Adenosyl-L-methionine:8-amino-7-oxononanoate aminotransferase (EC 2.6.1.62), encoded by kb|g.236169.CDS.943.

Thiamin biosynthesis
- ATP + Thiamine phosphate <-> ADP + TPP in the cytoplasm. ATP:thiamin-phosphate phosphotransferase (EC 2.7.4.16), encoded by kb|g.236169.CDS.291.

Pseudomonas quinolone signal PQS|NAD and NADP cofactor biosynthesis global|Tryptophan catabolism
- H2O + 3-Hydroxy-L-kynurenine -> H+ + L-Alanine + 3-Hydroxyanthranilate in the cytoplasm. 3-Hydroxy-L-kynurenine hydrolase (EC 3.7.1.3), encoded by kb|g.236169.CDS.1227.

Folate Biosynthesis|Folate Biosynthesis (Phoenix Copy)|Folate transporters|5-FCL-like protein|One-carbon metabolism by tetrahydropterines|Serine-glyoxylate cycle
- ATP + 5-Formyltetrahydrofolate -> Phosphate + ADP + 5-10-Methenyltetrahydrofolate in the cytoplasm. 5-Formyltetrahydrofolate cyclo-ligase (ADP-forming) (EC 6.3.3.2), encoded by kb|g.236169.CDS.491.

Arginine Deiminase Pathway|Arginine Biosynthesis extended|Arginine Biosynthesis|Arginine and Ornithine Degradation
- Carbamoylphosphate + Ornithine -> 2 H+ + Phosphate + Citrulline in the cytoplasm. Carbamoyl-phosphate:L-ornithine carbamoyltransferase (EC 2.1.3.3), encoded by kb|g.236169.CDS.991.

Fructooligosaccharides(FOS) and Raffinose Utilization|Maltose and Maltodextrin Utilization
- H2O [cytoplasm] + ATP [cytoplasm] + Maltose [extracellular] -> H+ [cytoplasm] + Phosphate [cytoplasm] + ADP [cytoplasm] + Maltose [cytoplasm]. Maltose-ABC transport (EC 3.6.3.18, 3.6.3.19, 3.A.1.1.-), encoded by kb|g.236169.CDS.1275 and unknown gene and kb|g.236169.CDS.1276.

Alginate metabolism|Mannose Metabolism|Perosamine Synthesis Vibrio
- D-mannose-6-phosphate <-> D-Mannose1-phosphate in the cytoplasm. D-Mannose 6-phosphate 1,6-phosphomutase (EC 5.4.2.8), encoded by kb|g.236169.CDS.187.

Glycolysis and Gluconeogenesis, including Archaeal enzymes|Calvin-Benson cycle|YgfZ|Glycolysis and Gluconeogenesis|Entner-Doudoroff Pathway
- H+ + ATP + 3-Phosphoglycerate <-> ADP + 1,3-Bisphospho-D-glycerate in the cytoplasm. ATP:3-phospho-D-glycerate 1-phosphotransferase (EC 2.7.2.3), encoded by kb|g.236169.CDS.149.

Glycolysis and Gluconeogenesis, including Archaeal enzymes|Calvin-Benson cycle|MLST|Dihydroxyacetone kinases|Glycolysis and Gluconeogenesis
- Glyceraldehyde3-phosphate <-> Glycerone-phosphate in the cytoplasm. D-Glyceraldehyde-3-phosphate ketol-isomerase (EC 5.3.1.1), encoded by kb|g.236169.CDS.150.

Glycine and Serine Utilization|Serine Biosynthesis
- H2O + phosphoserine -> H+ + Phosphate + L-Serine in the cytoplasm. L-O-Phosphoserine phosphohydrolase (EC 3.1.3.3), encoded by kb|g.236169.CDS.1114 or kb|g.236169.CDS.381 or kb|g.236169.CDS.609.

HPr catabolite repression system
- PPi + H2O -> 2 H+ + 2 Phosphate in the cytoplasm. Pyrophosphate phosphohydrolase (EC 3.6.1.1), encoded by kb|g.236169.CDS.58.

Polyamine Metabolism|Arginine and Ornithine Degradation
- H2O + Agmatine -> Urea + Putrescine in the cytoplasm. Agmatine amidinohydrolase (EC 3.5.3.11), encoded by kb|g.236169.CDS.335.

Pseudomonas quinolone signal PQS|NAD and NADP cofactor biosynthesis global
- O2 + L-Tryptophan -> N-Formylkynurenine in the cytoplasm. L-tryptophan:oxygen 2,3-oxidoreductase (decyclizing) (EC 1.13.11.11, 1.13.11.52), encoded by kb|g.236169.CDS.1226.